Cardiolipin Biosynthesis CL(14:1(9Z)/14:1(11Z)/16:1(9Z)/26:0) (SMP0009600, PW010458)

Organism: Saccharomyces cerevisiae
Category: Metabolite Pathway / Metabolic

Reactions and transport:
1. Hydrogen Ion + Glycerone phosphate + NADPH => NADP + Glycerol 3-phosphate
2. (2E)-Hexadecenoyl-CoA + Glycerol 3-phosphate => Coenzyme A + 1-palmitoylglycerol 3-phosphate; catalyst: Glycerol-3-phosphate O-acyltransferase (GPT2, SCT1)
3. Palmityl-CoA + 1-palmitoylglycerol 3-phosphate => Coenzyme A + PA(14:1(9Z)/14:1(11Z)); catalyst: oleoyl-CoA: lysophosphatidate acyltransferase (LOA1, ALE1, TGL4, SLC1, TGL5)
4. Transport: PA(14:1(9Z)/14:1(11Z)) [Endoplasmic Reticulum] => PA(14:1(9Z)/14:1(11Z)) [Mitochondrial Outer Membrane]; transporter: ERMES COMPLEX (MMM1, MDM12, MDM10, MDM34)
5. Transport: PA(14:1(9Z)/14:1(11Z)) [Mitochondrial Outer Membrane] => PA(14:1(9Z)/14:1(11Z)) [Inner Membrane]; transporter: Ups1/Mdm35p heterodimer (UPS1, MDM35)
6. Cytidine triphosphate + Hydrogen Ion + PA(14:1(9Z)/14:1(11Z)) => CDP-DG(14:1(9Z)/14:1(11Z)) + Pyrophosphate; catalyst: Phosphatidate cytidylyltransferase (CDS1, TAM41); EC 2.7.7.41
7. CDP-DG(14:1(9Z)/14:1(11Z)) + Glycerol 3-phosphate => Cytidine monophosphate + PGP(16:0/16:0) + Hydrogen Ion; catalyst: CDP-diacylglycerol--glycerol-3-phosphate 3-phosphatidyltransferase (PGS1); EC 2.7.8.5
8. Water + PGP(16:0/16:0) => PG(16:0/16:0) + Phosphate; catalyst: Phosphatidylglycerophosphatase GEP4, mitochondrial (GEP4); EC 3.1.3.27
9. PG(16:0/16:0) + CDP-DG(16:1(9Z)/26:0) => Cytidine monophosphate + Hydrogen Ion + CL(14:1(9Z)/14:1(11Z)/16:1(9Z)/26:0); catalyst: Cardiolipin synthase (CMP-forming) (CRD1); EC 2.7.8.41
10. CL(14:1(9Z)/14:1(11Z)/16:1(9Z)/26:0) => CL(14:1(9Z)/14:1(11Z)/16:1(9Z)/26:0) (the change is not specified)
11. CL(14:1(9Z)/14:1(11Z)/16:1(9Z)/26:0) => 1-MLCL(0:0/16:0/16:0/16:0); catalyst: lipase Cldp1 (CENPK1137D_3078)
12. 1-MLCL(0:0/16:0/16:0/16:0) => 2-MLCL(16:0/16:0/16:0/0:0)
13. 2-MLCL(16:0/16:0/16:0/0:0) => 2-MLCL(16:0/16:0/16:0/0:0) (the change is not specified)
14. 2-MLCL(16:0/16:0/16:0/0:0) => CL(14:1(9Z)/14:1(11Z)/16:1(9Z)/26:0); catalyst: transacylase Taz1p (CENPK1137D_1833)

Proteins:
Glycerol-3-phosphate O-acyltransferase 2 (GPT2, P36148); Glycerol-3-phosphate O-acyltransferase 1 (SCT1, P32784); acyl-CoA:lyso-phospholipid acyltransferase (ALE1, Q08548); Probable 1-acyl-sn-glycerol-3-phosphate acyltransferase (SLC1, P33333); Lipase 4 (TGL4, P36165); Lysophosphatidic acid:oleoyl-CoA acyltransferase 1 (LOA1, Q06508); Lipase 5 (TGL5, Q12043); CDP-diacylglycerol--glycerol-3-phosphate 3-phosphatidyltransferase (PGS1, P25578); Phosphatidate cytidylyltransferase, mitochondrial (TAM41, P53230); Phosphatidylglycerophosphatase GEP4, mitochondrial (GEP4, P38812); Protein UPS1, mitochondrial (UPS1, Q05776); Mitochondrial distribution and morphology protein 34 (MDM34, P53083); Phosphatidate cytidylyltransferase (CDS1, P38221); Mitochondrial distribution and morphology protein 35 (MDM35, O60200); Maintenance of mitochondrial morphology protein 1 (MMM1, P41800); Mitochondrial distribution and morphology protein 10 (MDM10, P18409); Mitochondrial distribution and morphology protein 12 (MDM12, Q92328); Cardiolipin synthase (CMP-forming) (CRD1, Q07560); lipase Cldp1 (CENPK1137D_3078, N1P9W4); transacylase Taz1p (CENPK1137D_1833, N1NWI7)

Metabolites:
(2E)-Hexadecenoyl-CoA; 1-MLCL(0:0/16:0/16:0/16:0); 1-palmitoylglycerol 3-phosphate; 2-MLCL(16:0/16:0/16:0/0:0); CDP-DG(14:1(9Z)/14:1(11Z)); CDP-DG(16:1(9Z)/26:0); CL(14:1(9Z)/14:1(11Z)/16:1(9Z)/26:0); Coenzyme A; Cytidine monophosphate; Cytidine triphosphate; Glycerol 3-phosphate; Glycerone phosphate; Hydrogen Ion; NADP; NADPH; PA(14:1(9Z)/14:1(11Z)); PG(16:0/16:0); PGP(16:0/16:0); Palmityl-CoA; Phosphate; Pyrophosphate; Water

Summary:
The biosynthesis of cardiolipin (CL) begins in the endoplasmic reticulum. Glycerone phosphate interacts with an NADPH resulting in the release of NADP and glycerol 3-phosphate. Glycerol 3-phosphate reacts with glycerol-3-phosphate O-acyltransferase resulting in the release of 1-acyl-sn-glycerol 3-phosphate (lysophosphatidic acid or LysoPA). The resulting compound reacts with an acyl-CoA via lysophosphatidate acyltransferase, resulting in the release of a phosphatidic acid (PA or 1,2-diacyl-sn-glycerol 3-phosphate). Phosphatidic acid is transported to the mitochondrial outer membrane. Once in, it gets transported into the mitochondrial inner membrane. The phosphatidic acid reacts with cytidine triphosphate through a phosphatidate cytidyltransferase resulting in the release of a CDP-diacylglycerol (CDP-DG). The resulting compound reacts with a glycerol 3-phosphate through a CDP-diacylglycerol-glycerol-3-phosphate 3-phosphatidyltransferase resulting in the release of cytidine monophosphate and phosphatidylglycerophosphate (PGP). PGP reacts with phosphatidylglycerophosphatase GEP4 resulting in the release of phosphatidylglycerol (PG). PG reacts with a CDP-DG through a cardiolipin synthase resulting in the release of CL and cytidine monophosphate. Cardiolipin remodelling begins with the removal of an acyl chain to form 1-monolysocardiolipin (1-MLCL) via the lipase Cld1p. This is followed by the enzyme Taz1p transferring an acyl chain from a phospholipid (e.g. phosphatidylcholine) to reform cardiolipin.

References:
PMID 8196651, PMID 7961476, PMID 15210723, PMID 7476212, PMID 8789261, PMID 9169874, PMID 11544256, PMID 8196765, PMID 24374639, PMID 7608137, PMID 1332308, PMID 8972579, PMID 8203164